One subsystem of The Consensus Genome-Scale Metabolic Model of Yeast (hongzhonglu/digital_cell_course), a genome-scale metabolic model of Saccharomyces cerevisiae S288C: 4 reactions and 1 gene.

- CO2 + H2O <=> bicarbonate + H+ in the mitochondrion. bicarbonate formation, no gene assigned. KEGG R00132; MetaNetX MNXR100482.
- CO2 + H2O <=> bicarbonate + H+ in the nucleus. bicarbonate formation, no gene assigned. KEGG R00132; MetaNetX MNXR100482.
- CO2 + H2O <=> bicarbonate + H+ in the cytoplasm. bicarbonate formation, encoded by NCE103 [YNL036W]. KEGG R00132; MetaNetX MNXR100482.
- CO2 + H2O <=> bicarbonate + H+ in the extracellular. bicarbonate formation, no gene assigned. KEGG R00132; MetaNetX MNXR100482.

Subsystem: Nitrogen metabolism